AGORA2 Bacillus subtilis subsp subtilis 6051 HGW, a genome-scale metabolic model of Bacillus subtilis subsp subtilis 6051 HGW: subsystems with one or two reactions

Polycyclic aromatic hydrocarbon degradation
- 1-Hydroxy-2-naphthoate + 2 H+ + NADH + O2 → 1,2-Naphthalenediol + CO2 + H2O + NAD+ in the cytosol. Salicylate hydroxylase (EC 1.14.13.1), encoded by BSU6051_RS03980.
- H+ + NADH + O2 + Salicylic acid, o-Hydroxybenzoic acid → Catechol + CO2 + H2O + NAD+ in the cytosol. salicylate,NADH:oxygen oxidoreductase (1-hydroxylating, decarboxylating) (EC 1.14.13.1), encoded by BSU6051_RS03980.

Benzoate degradation
- 2-Hydroxymuconate ⇌ 4-Oxalocrotonate in the cytosol. 4-oxalocrotonate tautomerase (EC 5.3.2.6), encoded by BSU6051_RS19385.
- 2-Carboxy-2,5-dihydro-5-oxofuran-2-acetate + H+ → 5-Oxo-4,5-dihydrofuran-2-acetate + CO2 in the cytosol. 4-carboxymuconolactone decarboxylase (EC 4.1.1.44), encoded by BSU6051_RS13955.

Carbon fixation pathways in prokaryotes
- 3-hydroxypropanoyl-CoA(4-) ⇌ H2O + acryloyl-CoA(4-) in the cytosol. 3-Hydroxypropionyl-CoA hydro-lyase, encoded by BSU6051_RS09060 or BSU6051_RS14730.

Aminobenzoate degradation
- 4-nitrophenyl phosphate(2-) + H2O → H+ + phosphate + 4-Hydroxynitrobenzene, p-Nitrophenol in the cytosol. 4-Nitrophenyl phosphate phosphohydrolase (EC 3.1.3.1, 3.1.3.2, 3.1.3.41), encoded by BSU6051_RS03170 or BSU6051_RS05135.
- Benzamide + H2O → benzoate + Ammonium in the cytosol. Acylamide aminohydrolase (EC 3.5.1.4), encoded by BSU6051_RS07235.

Others
- NG,NG-Dimethyl-L-arginine + H2O ⇌ L-citrulline + Dimethylamine in the cytosol. NG,NG-Dimethyl-L-arginine dimethylamidohydrolase (EC 3.5.3.18), encoded by BSU6051_RS06970.
- H2O + Peptide-L-methionine + Oxidized thioredoxin ⇌ Peptide-L-methionine (R)-S-oxide + Reduced thioredoxin in the cytosol. Peptide-methionine thioredoxin-disulfide S-oxidoreductase, encoded by BSU6051_RS11335.

Nucleotide sugar metabolism
- dTTP + D-Glucose 1-phosphate + H+ → dTDP-glucose(2-) + Diphosphate in the cytosol. Glucose-1-Phosphate Thymidylyltransferase (EC 2.7.7.24), encoded by BSU6051_RS19535.
- dTDP-glucose(2-) → dTDP-4-dehydro-6-deoxy-alpha-D-glucose(2-) + H2O in the cytosol. DTDPglucose 4, 6-Dehydratase (EC 4.2.1.46), encoded by BSU6051_RS19530.

Heparan sulfate degradation
- H2O + Lactulose → D-Fructose + D-Galactose in the cytosol. B-galactosidase (Lactulose), encoded by 1147161.3.3672_16.peg or 1147161.3.763_16.peg.

tRNA Charging
- L-Glutamyl-tRNA(Glu) + H+ + NADPH → L-Glutamate 1-semialdehyde + NADP+ + tRNA (Glu) in the cytosol. glutamyl-tRNA reductase (EC 1.2.1.70), encoded by BSU6051_RS14545.
- ATP + L-glutamate + tRNA (Glu) → AMP + L-Glutamyl-tRNA(Glu) + Diphosphate in the cytosol. Glutamyl-tRNA synthetase (EC 6.1.1.17), encoded by BSU6051_RS00600.

Miscellaneous
- CO2 + H2O ⇌ H+ + Bicarbonate in the cytosol. Carboxylic Acid Dissociation (EC 4.2.1.1), encoded by BSU6051_RS15795 or BSU6051_RS17940.

Lipopolysaccharide biosynthesis
- ADP-L-glycero-D-manno-heptose + glucosyl-glucosyl-galactosyl-glucosyl-inner core oligosaccharide lipid A → ADP + core oligosaccharide lipid A + H+ in the cytosol. heptosyltransferase IV (LPS core synthesis) (EC 2.4.1.56), encoded by BSU6051_RS15885 or BSU6051_RS15900.
- dTDP-4-dehydro-6-deoxy-L-mannose(2-) + H+ + NADPH ⇌ dTDP-L-rhamnose + NADP+ in the cytosol. dTDP-4-dehydrorhamnose reductase, reversible (EC 1.1.1.133), encoded by BSU6051_RS19520 or BSU6051_RS19525.

Squalene and cholesterol synthesis
- CoA + H+ + Hydroxymethylglutaryl-CoA ⇌ Acetoacetyl-CoA + Acetyl-CoA + H2O in the cytosol. Hydroxymethylglutaryl CoA synthase (EC 2.3.3.10), encoded by BSU6051_RS09050.
- Isopentenyl diphosphate ⇌ Dimethylallyl diphosphate in the cytosol. Isopentenyl-Diphosphate D-Isomerase (EC 5.3.3.2), encoded by BSU6051_RS11925.

Biosynthesis of siderophore group nonribosomal peptides
- H2O + Isochorismate → 2,3-Dihydro-2,3-dihydroxybenzoate + Pyruvate in the cytosol. isochorismatase (EC 3.3.2.1), encoded by BSU6051_RS02815.
- Isochorismate → Pyruvate + Salicylic acid, o-Hydroxybenzoic acid in the cytosol. Isochorismate pyruvate-lyase (salicylate-forming) (EC 4.1.99.-), encoded by BSU6051_RS07435.

Nitrogen metabolism
- NADH + 2 Nitric oxide + 2 O2 → H+ + NAD+ + 2 Nitrate in the cytosol. nitric oxide dioxygenase (EC 1.14.12.17), encoded by BSU6051_RS06980.
- NADPH + 2 Nitric oxide + 2 O2 → H+ + NADP+ + 2 Nitrate in the cytosol. nitric oxide dioxygenase (EC 1.14.12.17), encoded by BSU6051_RS06980.

Oxidative phosphorylation
- H2O + Diphosphate → H+ + 2 phosphate in the cytosol. Inorganic Diphosphatase (EC 3.6.1.1), encoded by BSU6051_RS20940.

Lipoate metabolism
- ATP + Lipoate ⇌ lipoyl-AMP(1-) + Diphosphate in the cytosol. RE1944 (EC 2.3.1.65), encoded by BSU6051_RS05540.